One subsystem of SRR9220408.asm1 (Gibbons-Lab/2021_microbiome_course_data), a genome-scale metabolic model of an organism or community that the file does not name: 7 reactions and 12 genes.
The model file names no subsystems; reactions are grouped by the subsystem or pathway that their identifiers have in BiGG, VMH, KEGG or MetaCyc, so a group may be only a fragment of its pathway.

1. Alanine racemase, EC 5.1.1.1
   L-Alanine ⇌ D-Alanine  (cytosol)
   Genes: k141_33_2 or k141_66_9
   Rhea 20249, 20250; KEGG R00401; MetaNetX MNXR95693

2. L-alanine transaminase, EC 2.6.1.2
   2-Oxoglutarate + L-Alanine ⇌ L-Glutamate + Pyruvate  (cytosol)
   Genes: k141_15_48 or k141_23_84 or k141_38_48 or k141_68_21
   Rhea 19453, 19454; KEGG R00258; MetaNetX MNXR95698

3. Aspartate transaminase, EC 2.6.1.1
   2-Oxoglutarate + L-Aspartate ⇌ L-Glutamate + Oxaloacetate  (cytosol)
   Genes: k141_14_20 or k141_15_48 or k141_38_48 or k141_57_5 or k141_68_21
   Rhea 21824, 21825; KEGG R00355; MetaNetX MNXR96079

4. L-asparaginase, EC 3.5.1.1, 3.5.1.38, 3.5.5.4
   L-Asparagine + H2O → L-Aspartate + Ammonium  (cytosol)
   Genes: k141_64_22 or k141_66_15
   Rhea 21016, 21017; KEGG R00485; MetaNetX MNXR96056

5. Asparagine synthase (glutamine-hydrolysing), EC 6.3.5.4
   L-Aspartate + ATP + L-Glutamine + H2O → AMP + L-Asparagine + L-Glutamate + H+ + Diphosphate  (cytosol)
   Genes: k141_64_22
   Rhea 12228, 12229; KEGG R00578; MetaNetX MNXR96059

6. L-aspartate oxidase, EC 1.4.3.16, 1.4.3.2
   L-Aspartate + H2O + O2 → Hydrogen peroxide + Ammonium + Oxaloacetate  (cytosol)
   Genes: k141_1_11
   Rhea 19025, 19026; KEGG R00357; MetaNetX MNXR96088

7. L-aspartase, EC 4.3.1.1
   L-Aspartate → Fumarate + Ammonium  (cytosol)
   Genes: k141_26_87
   Rhea 16601, 16602; KEGG R00490; MetaNetX MNXR96099

Genes: k141_33_2, k141_66_9, k141_15_48, k141_23_84, k141_38_48, k141_68_21, k141_64_22, k141_66_15, k141_1_11, k141_26_87, k141_14_20, k141_57_5

Subsystem: Alanine and Aspartate Metabolism